Vitamin B12 metabolism in Clostridium botulinum BKT015925
Subsystem of AGORA2 Clostridium botulinum BKT015925, a genome-scale metabolic model of Clostridium botulinum BKT015925, version 2.01. It holds 31 reactions and 26 genes.

1. Cobinamide adenyltransferase, EC 2.5.1.17
   ATP + Cobinamide + H+ ⇌ Adenosyl cobinamide + triphosphate(5-)  (cytosol)
   Genes: CBC4_RS10510

2. Adenosyl cobinamide kinase, EC 2.7.1.156
   Adenosyl cobinamide + ATP → Adenosyl cobinamide phosphate + ADP + H+  (cytosol)
   Genes: CBC4_RS06940

3. Adenosyl cobinamide phosphate guanyltransferase, EC 2.7.1.156
   Adenosyl cobinamide phosphate + GTP + H+ → Adenosine-GDP-cobinamide + Diphosphate  (cytosol)
   Genes: 929506.3.1711_35.peg

4. Adenosylcobalamin 5-phosphate synthase, EC 3.1.3.73
   Adenosine-GDP-cobinamide + N1-(alpha-D-ribosyl)-5,6-dimethylbenzimidazole → Adenosylcobalamin + GMP + H+  (cytosol)
   Genes: 929506.3.1710_37.peg

5. Adenosyl cobinamide kinase (GTP), EC 2.7.1.156
   Adenosyl cobinamide + GTP → Adenosyl cobinamide phosphate + GDP + H+  (cytosol)
   Genes: CBC4_RS06940

6. precorrin-3B C17-methyltransferase, EC 2.1.1.131
   S-Adenosyl-L-methionine + cobalt-precorrin 3 → S-Adenosyl-L-homocysteine + cobalt-precorrin 4  (cytosol)
   Genes: 929506.3.2619_9.peg or 929506.3.2620_9.peg

7. S adenosyl L methionine precorrin 1 C methyltransferase
   S-Adenosyl-L-methionine + Precorrin 1 ⇌ S-Adenosyl-L-homocysteine + dihydrosirohydrochlorin  (cytosol)
   Genes: CBC4_RS09990

8. S adenosyl L methionine uroporphyrinogen III C methyltransferase
   S-Adenosyl-L-methionine + Uroporphyrinogen III ⇌ S-Adenosyl-L-homocysteine + H+ + Precorrin 1  (cytosol)
   Genes: CBC4_RS09990

9. precorrin-2 C20-methyltransferase, EC 2.1.1.130
   S-Adenosyl-L-methionine + dihydrosirohydrochlorin → S-Adenosyl-L-homocysteine + H+ + Precorrin 3 A  (cytosol)
   Genes: 929506.3.2622.peg

10. sirohydrochlorin dehydrogenase (NAD), EC 1.3.1.76, 2.1.1.107
   dihydrosirohydrochlorin + NAD+ → H+ + NADH + sirohydrochlorin  (cytosol)
   Genes: 929506.3.2327_2.peg or 929506.3.2329_1.peg

11. sirohydrochlorin cobaltochelatase, irreversible, EC 4.99.1.3
   Co2+ + sirohydrochlorin → cobalt-precorrin 2 + H+  (cytosol)
   Genes: 929506.3.2617_3.peg

12. sirohydrochlorin ferrochelatase, EC 2.1.1.107, 1.3.1.76, 4.99.1.4
   Fe2+ + sirohydrochlorin → 3 H+ + Siroheme  (cytosol)
   Genes: CBC4_RS11580

13. Precorrin-5 C1-methyltransferase, step 2
   S-Adenosyl-L-methionine + Cobalt-precorrin-5b → S-Adenosyl-L-homocysteine + cobalt-precorrin 6  (cytosol)
   Genes: 929506.3.2625_13.peg

14. precorrin-6A reductase, EC 1.3.1.54
   cobalt-precorrin 6 + H+ + NADPH → cobalt-dihydro-precorrin 6 + NADP+  (cytosol)
   Genes: 929506.3.2618_15.peg

15. precorrin-6Y C5,15-methyltransferase (decarboxylating), EC 2.1.1.132
   2 S-Adenosyl-L-methionine + cobalt-dihydro-precorrin 6 → 2 S-Adenosyl-L-homocysteine + CO2 + cobalt-precorrin 8 + H+  (cytosol)
   Genes: 929506.3.2624_21.peg

16. precorrin-8X methylmutase, EC 5.4.1.2
   cobalt-precorrin 8 ⇌ Cobyrinate  (cytosol)
   Genes: 929506.3.2626_24.peg

17. Cob(II)yrinate a,c-diamide synthase (glutamine-hydrolysing), EC 6.3.1.-
   2 ATP + Cobyrinate + 2 L-glutamine + H2O → 2 ADP + Cob(II)yrinate a,c diamide + 2 L-glutamate + H+ + Diphosphate  (cytosol)
   Genes: 929506.3.2627_27.peg

18. Oxygen Independent coproporphyrinogen-III oxidase, EC 1.3.99.22
   2 S-Adenosyl-L-methionine + Coproporphyrinogen III → 2 CO2 + 2 5-Deoxyadenosine + 2 L-methionine + Protoporphyrinogen IX  (cytosol)

19. protoporphyrinogen oxidase (anaerobic), EC 1.3.3.4
   3 Fumarate + Protoporphyrinogen IX → Protoporphyrin + 3 Succinate  (cytosol)

20. cob(I)yrinic acid a,c-diamide adenosyltransferase, EC 2.5.1.17
   ATP + Cob(I)yrinate a,c diamide + H+ → Adenosyl cobyrinate diamide + triphosphate(5-)  (cytosol)
   Genes: 929506.3.2050_31.peg or 929506.3.2430_29.peg

21. adenosylcobyric acid synthase (glutamine-hydrolysing), EC 6.3.5.10
   Adenosyl cobyrinate diamide + 4 ATP + 4 L-glutamine + 4 H2O → adenosyl-cobyric acid + 4 ADP + 4 L-glutamate + 4 H+ + 4 phosphate  (cytosol)
   Genes: 929506.3.1708.peg

22. adenosylcobinamide-phosphate synthase, EC 6.3.1.10
   adenosyl-cobyric acid + D-1-Aminopropan-2-ol O-phosphate + ATP → Adenosyl cobinamide phosphate + ADP + H+ + phosphate  (cytosol)
   Genes: 929506.3.1707_33.peg

23. precorrin-3B C17-methyltransferase, EC 2.1.1.131
   S-Adenosyl-L-methionine + Precorrin 3B → S-Adenosyl-L-homocysteine + 3 H+ + Precorrin 4  (cytosol)
   Genes: 929506.3.2619_9.peg or 929506.3.2620_9.peg

24. precorrin-4 C11-methyltransferase, EC 2.1.1.133
   S-Adenosyl-L-methionine + Precorrin 4 → S-Adenosyl-L-homocysteine + H+ + Precorrin 5  (cytosol)
   Genes: 929506.3.2621.peg

25. precorrin-6A reductase, EC 1.3.1.54
   H+ + NADPH + Precorrin 6A → NADP+ + Precorrin 6B  (cytosol)
   Genes: 929506.3.2618_15.peg

26. precorrin-6Y C5,15-methyltransferase (decarboxylating), EC 2.1.1.132
   2 S-Adenosyl-L-methionine + Precorrin 6B → 2 S-Adenosyl-L-homocysteine + CO2 + 2 H+ + Precorrin 8  (cytosol)
   Genes: 929506.3.2623_17.peg

27. precorrin-8X methylmutase, EC 5.4.1.2
   H+ + Precorrin 8 → Hydrogenobyrinate  (cytosol)
   Genes: 929506.3.2626_24.peg

28. Coenzyme B12 biosynthesis/Uroporphyrinogen III to Coenzyme B12
   2 ATP + 2 L-glutamine + 2 H2O + Hydrogenobyrinate → 2 ADP + 2 L-glutamate + 2 H+ + Hydrogenobyrinate a,c diamide + 2 phosphate  (cytosol)
   Genes: WP_029169668.1

29. Hydrogenobyrinate  <=> Hydrogenobyrinate a,c diamide, EC 6.3.5.9, 6.3.5.11
   2 ATP + 2 L-glutamine + H2O + Hydrogenobyrinate → 2 ADP + 2 L-glutamate + H+ + Hydrogenobyrinate a,c diamide + Diphosphate  (cytosol)
   Genes: 929506.3.2627_27.peg

30. alpha-ribazole 5-phosphate phosphatase, EC 3.1.3.-
   N1-(5-Phospho-alpha-D-ribosyl)-5,6-dimethylbenzimidazole + H2O → phosphate + N1-(alpha-D-ribosyl)-5,6-dimethylbenzimidazole  (cytosol)
   Genes: CBC4_RS06930

31. threonine-phosphate decarboxylase, EC 4.1.1.81
   H+ + L-Threonine O-3-phosphate → D-1-Aminopropan-2-ol O-phosphate + CO2  (cytosol)
   Genes: 929506.3.1706.peg

Genes: 929506.3.1711_35.peg, 929506.3.1707_33.peg, 929506.3.1708.peg, CBC4_RS06940, 929506.3.1710_37.peg, CBC4_RS10510, WP_029169668.1, 929506.3.2619_9.peg, 929506.3.2620_9.peg, 929506.3.2625_13.peg, 929506.3.2624_21.peg, 929506.3.2618_15.peg, 929506.3.2626_24.peg, 929506.3.2050_31.peg, 929506.3.2430_29.peg, 929506.3.2627_27.peg, CBC4_RS09990, 929506.3.2621.peg, 929506.3.2622.peg, 929506.3.2623_17.peg, CBC4_RS06930, 929506.3.2617_3.peg, 929506.3.2327_2.peg, 929506.3.2329_1.peg, CBC4_RS11580, 929506.3.1706.peg